blankName (saracardoso/Metabolic_Models): Ascorbate and aldarate metabolism
Organism: Homo sapiens
11 reactions and 8 genes.

- hydroxide + monodehydroascorbate -> dehydroascorbic acid + H2O in the cytosol. MAR06393, no gene assigned. PMID 11160563. Closed in the default model.
- dehydroascorbic acid + H+ + NADPH -> ascorbate + NADP+ in the cytosol. MAR06396, encoded by GLRX2 or GLRX.
- ascorbate + lipoic acid -> dehydroascorbic acid + dihydrolipoate in the cytosol. MAR06394 (EC 1.8.5.-), no gene assigned. PMID 11160563. Closed in the default model.
- dehydroascorbic acid + 2 GSH -> ascorbate + GSSG in the cytosol. MAR08620, no gene assigned. Closed in the default model.
- ascorbate + 2 H+ + 2 O2- -> dehydroascorbic acid + 2 H2O2 in the cytosol. MAR08619, no gene assigned. Closed in the default model.
- dehydroascorbic acid + H2O -> 2,3-diketo-L-gulonate in the cytosol. MAR08621, no gene assigned. Closed in the default model.
- 2,3-diketo-L-gulonate + H2O2 -> 2 H+ + oxalate + threonate in the cytosol. MAR08624, no gene assigned. Closed in the default model.
- D-glucurono-6,3-lactone + H2O -> glucuronate + H+ in the endoplasmic reticulum. MAR08345, no gene assigned. Closed in the default model.
- H2O + L-gulono-1,4-lactone -> H+ + L-gulonate in the endoplasmic reticulum. MAR08346, encoded by RGN. Closed in the default model.
- D-glucurono-6,3-lactone + H+ + NADPH -> L-gulono-1,4-lactone + NADP+ in the cytosol. MAR08348, no gene assigned. Closed in the default model.
- D-glucurono-6,3-lactone + 2 H2O + NAD+ -> D-glucarate + 3 H+ + NADH in the cytosol. MAR08349 (EC 1.2.1.3), encoded by ALDH3A2 or ALDH2 or ALDH1B1 or ALDH9A1 or ALDH7A1. Closed in the default model.